Achromobacter xylosoxidans PCF1_G1387 (cristalzucsd/Achromobacter_xylosoxidans): Valine, leucine, and isoleucine metabolism
Organism: Achromobacter xylosoxidans
16 reactions and 21 genes.
The model file names no subsystems; reactions are grouped by the subsystem or pathway that their identifiers have in BiGG, VMH, KEGG or MetaCyc, so a group may be only a fragment of its pathway.

- NAD+ + 3-Carboxy-2-hydroxy-4-methylpentanoate => H+ + NADH + 3-Carboxy-4-methyl-2-oxopentanoate in the cytoplasm. 3-isopropylmalate dehydrogenase (EC 1.1.1.85), encoded by fig|222.276.peg.1931 or fig|222.276.peg.2042.
- H+ + 3-Carboxy-4-methyl-2-oxopentanoate => 4-Methyl-2-oxopentanoate + CO2 in the cytoplasm. 2-Oxo-4-methyl-3-carboxypentanoate decarboxylation (EC 1.1.1.85), encoded by fig|222.276.peg.1931.
- 4-Methyl-2-oxopentanoate + L-Glutamate <=> 2-Oxoglutarate + L-Leucine in the cytoplasm. Leucine transaminase (EC 2.6.1.42, 2.6.1.6, 2.6.1.67), encoded by fig|222.276.peg.2955 or fig|222.276.peg.2708.
- 2-Oxoglutarate + L-Isoleucine <=> L-Glutamate + (S)-3-Methyl-2-oxopentanoate in the cytoplasm. Isoleucine transaminase (EC 2.6.1.42), encoded by fig|222.276.peg.2955 or fig|222.276.peg.2708.
- 2-Oxoglutarate + L-Valine <=> L-Glutamate + 3-Methyl-2-oxobutanoate in the cytoplasm. Valine transaminase (EC 2.6.1.42, 2.6.1.6), encoded by fig|222.276.peg.4143 or fig|222.276.peg.2955 or fig|222.276.peg.2955.
- Acetyl-CoA + 3-Methyl-2-oxobutanoate + H2O => H+ + 3-Carboxy-3-hydroxy-4-methylpentanoate + CoA in the cytoplasm. 2-isopropylmalate synthase (EC 2.3.3.13), encoded by fig|222.276.peg.3854 or fig|222.276.peg.4480.
- 2-Isopropylmaleate + H2O <=> 3-Carboxy-3-hydroxy-4-methylpentanoate in the cytoplasm. 2-isopropylmalate hydratase (EC 4.2.1.33), encoded by (fig|222.276.peg.4239 or fig|222.276.peg.1933) and (fig|222.276.peg.1932 or fig|222.276.peg.4240).
- 3-Methyl-2-oxobutanoate + L-Alanine <=> L-Valine + Pyruvate in the cytoplasm. Valine-pyruvate aminotransferase (EC 2.6.1.66), encoded by fig|222.276.peg.5136.
- H+ + 2-Oxobutanoate + Pyruvate => (S)-2-Aceto-2-hydroxybutanoate + CO2 in the cytoplasm. 2-aceto-2-hydroxybutanoate synthase (EC 2.2.1.6), encoded by (fig|222.276.peg.2851 or fig|222.276.peg.2851) and fig|222.276.peg.2850.
- H+ + (S)-2-Aceto-2-hydroxybutanoate + NADPH <=> NADP+ + (R)-2,3-Dihydroxy-3-methylpentanoate in the cytoplasm. Ketol-acid reductoisomerase (2-Acetolactate) (EC 1.1.1.86), encoded by fig|222.276.peg.2849.
- (R)-2,3-Dihydroxy-3-methylpentanoate => H2O + (S)-3-Methyl-2-oxopentanoate in the cytoplasm. Dihydroxy-acid dehydratase (2,3-dihydroxy-3-methylpentanoate) (EC 4.2.1.9), encoded by fig|222.276.peg.3175 or fig|222.276.peg.1322 or fig|222.276.peg.4483.
- H+ + 2 Pyruvate => (S)-2-Acetolactate + CO2 in the cytoplasm. Acetolactate synthase (EC 2.2.1.6), encoded by (fig|222.276.peg.2851 or fig|222.276.peg.2851) and fig|222.276.peg.2850.
- (R)-2,3-Dihydroxy-3-methylbutanoate + NADP+ <=> H+ + (S)-2-Acetolactate + NADPH in the cytoplasm. Ketol-acid reductoisomerase (2,3-dihydroxy-3-methylbutanoate) (EC 1.1.1.86, 1.1.1.383), encoded by fig|222.276.peg.2849.
- (R)-2,3-Dihydroxy-3-methylbutanoate => 3-Methyl-2-oxobutanoate + H2O in the cytoplasm. Dihydroxy-acid dehydratase (2,3-dihydroxy-3-methylbutanoate) (EC 4.2.1.9), encoded by fig|222.276.peg.3175 or fig|222.276.peg.1322 or fig|222.276.peg.4483.
- 3-Carboxy-2-hydroxy-4-methylpentanoate <=> 2-Isopropylmaleate + H2O in the cytoplasm. 3-isopropylmalate dehydratase (EC 4.2.1.33), encoded by (fig|222.276.peg.1933 or fig|222.276.peg.4239) and (fig|222.276.peg.1932 or fig|222.276.peg.4240).
- L-Threonine => Ammonium + 2-Oxobutanoate in the cytoplasm. L-threonine deaminase (EC 4.3.1.19), encoded by fig|222.276.peg.2843 or fig|222.276.peg.1237 or fig|222.276.peg.4350.